Nucleotides in an organism or community that the file does not name
Subsystem of SRR9206459.asm1 (Gibbons-Lab/2021_microbiome_course_data), a genome-scale metabolic model of an organism or community that the file does not name. It holds 5 reactions and 2 genes.
The model file names no subsystems; reactions are grouped by the subsystem or pathway that their identifiers have in BiGG, VMH, KEGG or MetaCyc, so a group may be only a fragment of its pathway.

- DAMP + DATP <=> 2 DADP in the cytosol. Adenylate kinase (d form), encoded by k141_48_263.
- H2O + 3'-Phosphoadenylyl sulfate => Adenosine 5'-phosphosulfate + Phosphate in the cytosol. 3'-Phospho-5'-adenylyl sulfate 3'-phosphohydrolase (EC 3.1.3.7), encoded by k141_14_34.
- CMP + CTP <=> 2 CDP in the cytosol. Adenylate kinase, encoded by k141_48_263.
- CTP + DCMP <=> CDP + DCDP in the cytosol. Adenylate kinase, encoded by k141_48_263.
- ATP + H+ + Sulfate => Adenosine 5'-phosphosulfate + Diphosphate in the cytosol. Sulfate adenylyltransferase (EC 2.7.7.4), no gene assigned.

Genes: k141_48_263, k141_14_34